One subsystem of MegaModel for ASV00044;seqs=695095;samples=947 from 1 members (ModelSEED/MicrobiomeNotebooks), a genome-scale metabolic model of Ruminococcus sp. 5_1_39BFAA: 9 reactions and 11 genes.
The model file names no subsystems; reactions are grouped by the subsystem or pathway that their identifiers have in BiGG, VMH, KEGG or MetaCyc, so a group may be only a fragment of its pathway.

1. Aconitase, EC 4.2.1.3
   Citrate <=> Isocitrate  (cytosol)
   Genes: 457412.4.1355_2.peg
   Rhea 10339; KEGG R01324; MetaNetX MNXR95384

2. Isocitrate Dehydrogenase (NADP), EC 1.1.1.42
   Isocitrate + NADP+ => 2-Oxoglutarate + CO2 + NADPH  (cytosol)
   Genes: 457412.4.550_7.peg

3. Oxaloacetate synthase, reversible, EC 2.3.3.1, 2.3.3.3, 4.1.3.7
   Citrate + CoA + H+ <=> Acetyl-CoA + H2O + Oxaloacetate  (cytosol)
   Genes: 457412.4.271.peg or 457412.4.780.peg
   MetaNetX MNXR1298

4. Malate Dehydrogenase, EC 1.1.1.299, 1.1.1.37
   L-malate + NAD+ <=> H+ + NADH + Oxaloacetate  (cytosol)
   Genes: 457412.4.1416_38.peg
   Rhea 21435; KEGG R00342; MetaNetX MNXR101439

5. fumarate reductase, EC 1.3.99.1
   Menaquinol 8 + Fumarate => Succinate + Menaquinone 8  (cytosol)
   Genes: 457412.4.445_23.peg or 457412.4.446_22.peg
   MetaNetX MNXR26704

6. succinate dehydrogenase (irreversible) (menaquinone8)
   Menaquinone 8 + Succinate => Fumarate + Menaquinol 8  (cytosol)
   Genes: 457412.4.447_30.peg

7. fumarate reductase, EC 1.3.99.1
   2-Demethylmenaquinol 8 + Fumarate => 2-Demethylmenaquinone 8 + Succinate  (cytosol)
   Genes: 457412.4.445_23.peg or 457412.4.446_22.peg
   MetaNetX MNXR69006

8. succinate dehydrogenase, EC 1.3.5.2
   FAD + Succinate <=> FADH2 + Fumarate  (cytosol)
   Genes: 457412.4.peg.445 and 457412.4.peg.446
   MetaNetX MNXR82874

9. Fumarase, EC 4.2.1.2
   Fumarate + H2O <=> L-malate  (cytosol)
   Genes: 457412.4.3343_36.peg
   Rhea 12463; KEGG R01082; MetaNetX MNXR99705

Subsystem: Citric Acid Cycle